EMBL GEMs Muricauda lutaonensis CC HSB 11: Cysteine Metabolism
Organism: Muricauda lutaonensis CC HSB 11
12 reactions and 19 genes.
The model file names no subsystems; reactions are grouped by the subsystem or pathway that their identifiers have in BiGG, VMH, KEGG or MetaCyc, so a group may be only a fragment of its pathway.

1. Alanyl aminopeptidase (cys-gly), EC 3.4.13.18
   Cys-Gly + H2O → L-Cysteine + Glycine  (cytosol)
   Genes: WP_045800868.1 or WP_045802374.1 or WP_045802988.1

2. Cysteine Desulfhydrase, EC 4.4.1.8
   L-Cysteine + H2O → Hydrogen sulfide + Ammonium + Pyruvate  (cytosol)
   Genes: WP_045801295.1 or WP_045801550.1 or WP_045802278.1

3. Cysteine synthase, EC 2.5.1.65
   O-Acetyl-L-serine + Hydrogen sulfide → Acetate + L-Cysteine + H+  (cytosol)
   Genes: WP_045802276.1 or WP_045802777.1 or WP_045802875.1

4. Cysteine desulfurase
   L-Cysteine → L-Alanine + Sulfur  (cytosol)
   Genes: WP_045800868.1

5. Cysteine transaminase, EC 2.6.1.3
   2-Oxoglutarate + L-Cysteine ⇌ L-Glutamate + Mercaptopyruvate  (cytosol)
   Genes: WP_045802295.1

6. Sulfate adenyltransferase, EC 2.7.7.4
   ATP + GTP + H2O + Sulfate → Adenosine 5'-phosphosulfate + GDP + Phosphate + Diphosphate  (cytosol)
   Genes: WP_045802446.1 or (WP_045802282.1 and WP_084598200.1)

7. Adenylyl-sulfate kinase, EC 2.7.1.25
   Adenosine 5'-phosphosulfate + ATP → ADP + H+ + 3'-Phosphoadenylyl sulfate  (cytosol)
   Genes: WP_045802671.1 or (WP_045802282.1 and WP_084598200.1)

8. Phosphoadenylyl-sulfate reductase (thioredoxin), EC 1.8.4.8
   3'-Phosphoadenylyl sulfate + Reduced thioredoxin → 2 H+ + Adenosine 3',5'-bisphosphate + Sulfite + Oxidized thioredoxin  (cytosol)
   Genes: WP_045801990.1 or WP_045803382.1 or (WP_045801990.1 and WP_045803382.1) or (WP_045802172.1 and WP_045803382.1)

9. 3',5'-bisphosphate nucleotidase, EC 3.1.3.7
   H2O + Adenosine 3',5'-bisphosphate → AMP + Phosphate  (cytosol)
   Genes: WP_045801362.1

10. Serine O-acetyltransferase, EC 2.3.1.30
   Acetyl-CoA + L-Serine ⇌ O-Acetyl-L-serine + Coenzyme A  (cytosol)
   Genes: WP_045803465.1

11. O-acetyl-L-serine sulfhydrylase, EC 2.5.1.47
   O-Acetyl-L-serine + Thiosulfate → Acetate + S-Sulfo-L-cysteine  (cytosol)
   Genes: WP_045802875.1

12. S-sulfo-L-cysteine sulfite lyase
   2 Reduced glutathione + S-Sulfo-L-cysteine → L-Cysteine + Oxidized glutathione + H+ + Sulfite  (cytosol)